A KEGG organism pathway
Organism: Pseudochaenichthys georgianus (South Georgia icefish) (Eukaryotes > Animals > Fishes > other Teleostei) (part 8 of 12)
Genes are placed on KEGG's reference pathway by orthology. The organism may not use every step.

[Further reactions]
* 3',5'-Cyclic AMP <=> AMP. 3',5'-Cyclic AMP + H2O <=> AMP (R00191, EC 3.1.4.17, 3.1.4.53). Catalysed by cAMP-specific phosphodiesterase 4: 117445202, pde4ba (117445607), pde4a (117450779), pde4d (117452324), 117453004, pde4ca (117462046), 117462349; cGMP-inhibited 3',5'-cyclic phosphodiesterase B: pde3b; dual 3',5'-cyclic-AMP and -GMP phosphodiesterase 11: pde11al, pde11a; calcium/calmodulin-dependent 3',5'-cyclic nucleotide phosphodiesterase: pde1a, 117447287, pde1cb, pde1ca; cGMP-dependent 3',5'-cyclic phosphodiesterase: pde2a; high affinity cAMP-specific 3',5'-cyclic phosphodiesterase 7: 117440049, pde7a (117465681); high affinity cAMP-specific and IBMX-insensitive 3',5'-cyclic phosphodiesterase 8: pde8b (117456305), pde8a (117465252); cAMP and cAMP-inhibited cGMP 3',5'-cyclic phosphodiesterase 10: pde10a; cGMP-inhibited 3',5'-cyclic phosphodiesterase A: 117448316, pde3a.
* dATP <=> dADP. dATP + Pyruvate <=> dADP + Phosphoenolpyruvate (R01138, EC 2.7.1.40). Catalysed by pyruvate kinase: pkma, pkmb, pklr.
* dADP <=> dAMP. ATP + dAMP <=> ADP + dADP (R01547, EC 2.7.4.3). Catalysed by adenylate kinase: 117440314, ak7b, ak4, ak2, ak1, ak5; adenylate kinase: ak6; adenylate/nucleoside-diphosphate kinase: ak9.
* dAMP <=> Deoxyadenosine. dAMP + H2O <=> Deoxyadenosine + Orthophosphate (R02088, EC 3.1.3.5, 3.1.3.89). Catalysed by 5'-nucleotidase: 117440252, 117443117, nt5c1aa, nt5c2b, nt5c2l1, 117468133; 5'-deoxynucleotidase: hddc2; 5'-nucleotidase: 117444460, nt5e.
* Deoxyadenosine <=> Deoxyinosine. Deoxyadenosine + H2O <=> Deoxyinosine + Ammonia (R02556, EC 3.5.4.4). Catalysed by adenosine deaminase: ada; adenosine deaminase CECR1: ada2b, ada2a.
* Deoxyadenosine <=> Adenine. Deoxyadenosine + Orthophosphate <=> Adenine + 2-Deoxy-D-ribose 1-phosphate (R02557, EC 2.4.2.1). Catalysed by purine-nucleoside phosphorylase: pnp4a, pnp6, 117462876, pnp5a.
* dAMP <=> Deoxyadenosine. ATP + Deoxyadenosine <=> ADP + dAMP (R02089, EC 2.7.1.76). Catalysed by deoxycitidine/deoxyadenosine/deoxyguanosine kinase: dck.
* Sulfite <=> Sulfate. Sulfite + Oxygen + H2O <=> Sulfate + Hydrogen peroxide (R00533, EC 1.8.3.1). Catalysed by sulfite oxidase: suox (117447141).
* Hydrogen sulfide <=> S-Sulfanylglutathione. Hydrogen sulfide + Glutathione + Quinone <=> S-Sulfanylglutathione + Hydroquinone (R11929, EC 1.8.5.8). Catalysed by eukaryotic sulfide quinone oxidoreductase: sqor (117448322).
* S-Sulfanylglutathione <=> Sulfite. S-Sulfanylglutathione + Oxygen + H2O <=> Glutathione + Sulfite (R08678, EC 1.13.11.18). Catalysed by sulfur dioxygenase: ethe1 (117461247).
* Cob(I)yrinate a,c diamide <=> Adenosyl cobyrinate a,c diamide. Cob(I)yrinate a,c diamide + ATP <=> Adenosyl cobyrinate a,c diamide + Triphosphate (R05220, EC 2.5.1.17). Catalysed by cob(I)alamin adenosyltransferase: mmab.
* 1-(5'-Phosphoribosyl)-5-amino-4-imidazolecarboxamide <=> 5-Amino-4-imidazolecarboxyamide. 1-(5'-Phosphoribosyl)-5-amino-4-imidazolecarboxamide + Diphosphate <=> 5-Amino-4-imidazolecarboxyamide + 5-Phospho-alpha-D-ribose 1-diphosphate (R04378, EC 2.4.2.7). Catalysed by adenine phosphoribosyltransferase: aprt.
* Hypoxanthine <=> Deoxyinosine. Deoxyinosine + Orthophosphate <=> Hypoxanthine + 2-Deoxy-D-ribose 1-phosphate (R02748, EC 2.4.2.1). Catalysed by purine-nucleoside phosphorylase: pnp4a, pnp6, 117462876, pnp5a.
* IMP <=> Hypoxanthine. IMP + Diphosphate <=> Hypoxanthine + 5-Phospho-alpha-D-ribose 1-diphosphate (R01132, EC 2.4.2.8). Catalysed by hypoxanthine phosphoribosyltransferase: hprt1l, hprt1.
* IMP <=> GMP. IMP + Ammonia + NADP+ <=> GMP + NADPH + H+ (R01134, EC 1.7.1.7). Catalysed by GMP reductase: gmpr (117455192), gmpr2 (117463348).
* Dimethylallyl diphosphate <=> tRNA containing 6-isopentenyladenosine. Dimethylallyl diphosphate + tRNA adenine <=> Diphosphate + tRNA containing 6-isopentenyladenosine (R01122, EC 2.5.1.75). Catalysed by tRNA dimethylallyltransferase: trit1 (117455645).
* 3-Methyl-2-oxobutanoic acid <=> [Dihydrolipoyllysine-residue (2-methylpropanoyl)transferase] S-(2-methylpropanoyl)dihydrolipoyllysine. 3-Methyl-2-oxobutanoic acid + Enzyme N6-(lipoyl)lysine <=> [Dihydrolipoyllysine-residue (2-methylpropanoyl)transferase] S-(2-methylpropanoyl)dihydrolipoyllysine + CO2 (R01701, EC 1.2.4.4). Catalysed by 2-oxoisovalerate dehydrogenase E1 component subunit alpha: bckdha; 2-oxoisovalerate dehydrogenase E1 component subunit beta: bckdhb.
* 2-Oxobutanoate <=> 2-(alpha-Hydroxypropyl)thiamine diphosphate. 2-Oxobutanoate + Thiamin diphosphate <=> 2-(alpha-Hydroxypropyl)thiamine diphosphate + CO2 (R10996, EC 1.2.4.4). Catalysed by 2-oxoisovalerate dehydrogenase E1 component subunit alpha: bckdha; 2-oxoisovalerate dehydrogenase E1 component subunit beta: bckdhb.
* 2-(alpha-Hydroxypropyl)thiamine diphosphate <=> Enzyme N6-(S-propyldihydrolipoyl)lysine. 2-(alpha-Hydroxypropyl)thiamine diphosphate + Enzyme N6-(lipoyl)lysine <=> Enzyme N6-(S-propyldihydrolipoyl)lysine + Thiamin diphosphate (R10997, EC 1.2.4.4). Catalysed by 2-oxoisovalerate dehydrogenase E1 component subunit alpha: bckdha; 2-oxoisovalerate dehydrogenase E1 component subunit beta: bckdhb.
* (S)-3-Methyl-2-oxopentanoic acid <=> [Dihydrolipoyllysine-residue (2-methylpropanoyl)transferase] S-(2-methylbutanoyl)dihydrolipoyllysine. (S)-3-Methyl-2-oxopentanoic acid + Enzyme N6-(lipoyl)lysine <=> [Dihydrolipoyllysine-residue (2-methylpropanoyl)transferase] S-(2-methylbutanoyl)dihydrolipoyllysine + CO2 (R04225, EC 1.2.4.4). Catalysed by 2-oxoisovalerate dehydrogenase E1 component subunit alpha: bckdha; 2-oxoisovalerate dehydrogenase E1 component subunit beta: bckdhb.
* (S)-2-Methylbutanoyl-CoA <=> [Dihydrolipoyllysine-residue (2-methylpropanoyl)transferase] S-(2-methylbutanoyl)dihydrolipoyllysine. (S)-2-Methylbutanoyl-CoA + Enzyme N6-(dihydrolipoyl)lysine <=> CoA + [Dihydrolipoyllysine-residue (2-methylpropanoyl)transferase] S-(2-methylbutanoyl)dihydrolipoyllysine (R03174, EC 2.3.1.168). Catalysed by 2-oxoisovalerate dehydrogenase E2 component (dihydrolipoyl transacylase): dbt.
* alpha-D-Glucose <=> D-Fructose (R00878, EC 5.3.1.5). Catalysed by xylose isomerase: 117461002.
* D-Fructose <=> D-Fructose 6-phosphate. ATP + D-Fructose <=> ADP + D-Fructose 6-phosphate (R00760, EC 2.7.1.1). Catalysed by hexokinase: 117439288, hk2, 117458971.
* D-Fructose <=> D-Fructose 1-phosphate. ATP + D-Fructose <=> ADP + D-Fructose 1-phosphate (R00866, EC 2.7.1.3). Catalysed by ketohexokinase: khk (117444609).
* D-Fructose 1-phosphate <=> Glycerone phosphate. D-Fructose 1-phosphate <=> Glycerone phosphate + D-Glyceraldehyde (R02568, EC 4.1.2.13). Catalysed by fructose-bisphosphate aldolase, class I: aldob, aldoca, aldocb, aldoab.
* alpha-D-Glucose <=> beta-D-Glucose (R01602, EC 5.1.3.3). Catalysed by aldose 1-epimerase: galm.
* beta-D-Glucose <=> beta-D-Glucose 6-phosphate. ATP + beta-D-Glucose <=> ADP + beta-D-Glucose 6-phosphate (R01600, EC 2.7.1.1, 2.7.1.2). Catalysed by hexokinase: 117439288, hk2, 117458971; glucokinase: gck.
* beta-D-Glucose <=> beta-D-Glucose 6-phosphate. beta-D-Glucose + ADP <=> beta-D-Glucose 6-phosphate + AMP (R09086, EC 2.7.1.147). Catalysed by ADP-dependent glucokinase: adpgk2, adpgk.
* alpha-D-Glucose <=> Dextrin. Dextrin + H2O <=> D-Glucose + Dextrin (R01791, EC 3.2.1.3). Catalysed by maltase-glucoamylase: si (117457891).
* alpha-D-Glucose 6-phosphate <=> alpha-D-Glucose. alpha-D-Glucose 6-phosphate + H2O <=> alpha-D-Glucose + Orthophosphate (R01788, EC 3.1.3.9). Catalysed by glucose-6-phosphatase: g6pc1a.2 (117464410), g6pc3 (117464875), g6pc1a.1 (117464939).
* (Man)1 (Ser/Thr)1 <=> (GlcNAc)1 (Man)1 (Ser/Thr)1. UDP-N-acetyl-D-glucosamine + G13027 <=> UDP + G13026 (R07619, EC 2.4.1.-). Catalysed by beta-1,2-N-acetylglucosaminyltransferase: pomgnt1 (117445406).
* (GlcNAc)1 (Man)1 (Ser/Thr)1 <=> (GlcNAc)2 (Man)1 (Ser/Thr)1. UDP-N-acetyl-D-glucosamine + G13026 <=> UDP + G13028 (R07621, EC 2.4.1.-). Catalysed by mannosyl alpha-1,6-glycoprotein beta-1,6-N-acetyl-glucosaminyltransferase, isozyme B: 117446795, 117450603.
* CTP <=> CMP. CTP + H2O <=> CMP + Diphosphate (R00515, EC 3.6.1.9, 3.6.1.-). Catalysed by ectonucleotide pyrophosphatase/phosphodiesterase family member 1/3: enpp1, 117455459; putative bifunctional nucleoside triphosphate pyrophosphatase / methyltransferase: asmtl (117466951).
* CMP <=> Cytidine. CMP + H2O <=> Cytidine + Orthophosphate (R00511, EC 3.1.3.5, 3.1.3.91). Catalysed by 5'-nucleotidase: 117440252, 117443117, nt5c1aa, nt5c2b, nt5c2l1, 117468133; 5'-nucleotidase: 117444460, nt5e; 7-methylguanosine nucleotidase: 117451115, nt5c3a (117460758), 117464588.
* Cytidine <=> Uridine. Cytidine + H2O <=> Uridine + Ammonia (R01878, EC 3.5.4.5). Catalysed by cytidine deaminase: cdab (117447156), 117463821; cytidine deaminase: cdadc1 (117460067).
* Malonate <=> Malonyl-CoA. ATP + Malonate + CoA <=> AMP + Diphosphate + Malonyl-CoA (R12300, EC 6.2.1.76, 6.2.1.-). Catalysed by malonyl-CoA/methylmalonyl-CoA synthetase: acsf3.
* Uracil <=> Pseudouridine 5'-phosphate. Uracil + D-Ribose 5-phosphate <=> Pseudouridine 5'-phosphate + H2O (R01055, EC 4.2.1.70). Catalysed by pseudouridylate synthase / pseudouridine kinase: 117447694.
* CMP <=> Cytidine. ATP + Cytidine <=> ADP + CMP (R00513, EC 2.7.1.48). Catalysed by uridine kinase: 117439781, uck2a (117445358), uckl1b (117449124), uck1 (117455837), uck2b (117462242).
* CMP <=> Cytidine. UTP + Cytidine <=> UDP + CMP (R00516). Catalysed by uridine kinase: 117439781, uck2a, uckl1b, uck1, uck2b.
* CMP <=> Cytidine. GTP + Cytidine <=> GDP + CMP (R00517, EC 2.7.1.48). Catalysed by uridine kinase: 117439781, uck2a, uckl1b, uck1, uck2b.
* CMP <=> Cytidine. dATP + Cytidine <=> dADP + CMP (R01548). Catalysed by uridine kinase: 117439781, uck2a, uckl1b, uck1, uck2b.
* CMP <=> Cytidine. dGTP + Cytidine <=> dGDP + CMP (R02091). Catalysed by uridine kinase: 117439781, uck2a, uckl1b, uck1, uck2b.
* CMP <=> Cytidine. dCTP + Cytidine <=> dCDP + CMP (R02371). Catalysed by uridine kinase: 117439781, uck2a, uckl1b, uck1, uck2b.
* CMP <=> Cytidine. dUTP + Cytidine <=> dUDP + CMP (R02372). Catalysed by uridine kinase: 117439781, uck2a, uckl1b, uck1, uck2b.
* CTP <=> CDP. CTP + H2O <=> CDP + Orthophosphate (R00569, EC 3.6.1.5). Catalysed by apyrase: entpd3, entpd1.
* CDP <=> CMP. ATP + CMP <=> ADP + CDP (R00512, EC 2.7.4.14). Catalysed by UMP-CMP kinase: cmpk1; UMP-CMP kinase 2, mitochondrial: cmpk2.
* CDP <=> CMP. CDP + H2O <=> CMP + Orthophosphate (R00514, EC 3.6.1.5). Catalysed by apyrase: entpd3, entpd1.
* dCTP <=> dCMP. dCTP + H2O <=> dCMP + Diphosphate (R01668, EC 3.6.1.12). Catalysed by dCTP diphosphatase: dctpp1 (117453810).
* UTP <=> UDP. UTP + H2O <=> UDP + Orthophosphate (R00159, EC 3.6.1.5). Catalysed by apyrase: entpd3, entpd1.
* dUDP <=> dUMP. ATP + dUMP <=> ADP + dUDP (R02098, EC 2.7.4.9). Catalysed by dTMP kinase: dtymk.
* dUMP <=> dCMP. dCMP + H2O <=> dUMP + Ammonia (R01663, EC 3.5.4.12). Catalysed by dCMP deaminase: 117449752, 117453521, 117454087.
* D-Proline <=> 1-Pyrroline-2-carboxylate. D-Proline + Oxygen <=> 1-Pyrroline-2-carboxylate + Hydrogen peroxide (R02894, EC 1.4.3.3). Catalysed by D-amino-acid oxidase: 117452809.
* Cadaverine <=> 5-Aminopentanal. Cadaverine + H2O + Oxygen <=> 5-Aminopentanal + Ammonia + Hydrogen peroxide (R06740, EC 1.4.3.21). Catalysed by primary-amine oxidase: 117451060.
* (S)-2,3,4,5-Tetrahydropyridine-2-carboxylate <=> L-Pipecolate. L-Pipecolate + Oxygen <=> (S)-2,3,4,5-Tetrahydropyridine-2-carboxylate + Hydrogen peroxide (R02204, EC 1.5.3.7). Catalysed by sarcosine oxidase / L-pipecolate oxidase: pipox.
* L-Serine <=> Dehydroalanine. L-Serine <=> Dehydroalanine + H2O (R00590, EC 4.3.1.17). Catalysed by L-serine/L-threonine ammonia-lyase: 117452734, sdsl.
* L-Serine <=> L-Cysteine. L-Serine + Hydrogen sulfide <=> L-Cysteine + H2O (R00891, EC 4.2.1.22). Catalysed by cystathionine beta-synthase: cbsa, cbsb.
* L-Serine <=> 5,10-Methylenetetrahydromethanopterin. L-Serine + 5,6,7,8-Tetrahydromethanopterin <=> 5,10-Methylenetetrahydromethanopterin + Glycine + H2O (R09099, EC 2.1.2.1). Catalysed by glycine hydroxymethyltransferase: shmt2, 117450020, 117451278, shmt1.
* UDP-N-acetyl-alpha-D-glucosamine <=> Chitin. UDP-N-acetyl-alpha-D-glucosamine + Chitin <=> UDP + Chitin (R02335, EC 2.4.1.16). Catalysed by chitin synthase: chs1 (117439229).
* Chitin <=> N-Acetyl-D-glucosamine. Chitin + H2O <=> N-Acetyl-D-glucosamine + Chitin (R01206, EC 3.2.1.14). Catalysed by chitinase: 117446399, chia.1 (117446400), 117447183, 117447184, 117447360, 117447361, 117448850, 117449621, 117449779.
* N-Acetyl-D-glucosamine <=> N-Acetyl-D-mannosamine (R01207, EC 5.1.3.8). Catalysed by N-acylglucosamine 2-epimerase: renbp (117449659).
* Chitin <=> Chitobiose. Chitin + H2O <=> Chitobiose + Chitin (R02334, EC 3.2.1.14). Catalysed by chitinase: 117446399, chia.1, 117447183, 117447184, 117447360, 117447361, 117448850, 117449621, 117449779.
* Chitobiose <=> N-Acetyl-D-glucosamine. Chitobiose + H2O <=> 2 N-Acetyl-D-glucosamine (R00022, EC 3.2.1.52). Catalysed by hexosaminidase: 117447893, hexa, hexb.
* Uroporphyrinogen I <=> Coproporphyrinogen I. Uroporphyrinogen I <=> Coproporphyrinogen I + 4 CO2 (R04972, EC 4.1.1.37). Catalysed by uroporphyrinogen decarboxylase: urod.
* Heme <=> Biliverdin. Heme + 3 [Reduced NADPH---hemoprotein reductase] + 3 Oxygen <=> Biliverdin + CO + Fe2+ + 3 [Oxidized NADPH---hemoprotein reductase] + 3 H2O (R00311, EC 1.14.14.18). Catalysed by heme oxygenase 1: 117446319, 117450502, 117451748; heme oxygenase 2: hmox2b (117450908), hmox2a (117453713).
* Heme <=> Heme O. Heme + H2O + trans,trans-Farnesyl diphosphate <=> Heme O + Diphosphate (R07411, EC 2.5.1.141). Catalysed by heme o synthase: cox10 (117465091).
* Heme O <=> Heme A. Heme O + H2O + 2 Acceptor <=> Heme A + 2 Reduced acceptor (R07412, EC 1.17.99.9). Catalysed by heme a synthase: cox15 (117459540).
* L-Proline <=> Hydroxyproline. L-Proline + 2-Oxoglutarate + Oxygen <=> Hydroxyproline + Succinate + CO2 (R01252, EC 1.14.11.2). Catalysed by prolyl 4-hydroxylase: p4ha3 (117457101), 117458386, p4ha1b (117459682).
* Hydroxyproline <=> L-1-Pyrroline-3-hydroxy-5-carboxylate. Hydroxyproline + NAD+ <=> L-1-Pyrroline-3-hydroxy-5-carboxylate + NADH + H+ (R03291, EC 1.5.1.2). Catalysed by pyrroline-5-carboxylate reductase: pycr3, pycr1a, 117458890, 117458999.
* Hydroxyproline <=> L-1-Pyrroline-3-hydroxy-5-carboxylate. Hydroxyproline + NADP+ <=> L-1-Pyrroline-3-hydroxy-5-carboxylate + NADPH + H+ (R03293, EC 1.5.1.2). Catalysed by pyrroline-5-carboxylate reductase: pycr3, pycr1a, 117458890, 117458999.
* Hydroxyproline <=> L-1-Pyrroline-3-hydroxy-5-carboxylate. Hydroxyproline + Quinone <=> L-1-Pyrroline-3-hydroxy-5-carboxylate + Hydroquinone (R03295, EC 1.5.5.3). Catalysed by hydroxyproline dehydrogenase: prodh2 (117464422).
* alpha-D-Ribose 1-phosphate <=> D-Ribose 5-phosphate (R01057, EC 5.4.2.2, 5.4.2.7). Catalysed by phosphoglucomutase: pgm1, 117461780; phosphoglucomutase / phosphopentomutase: pgm2.
* UMP <=> UTP. UTP + H2O <=> UMP + Diphosphate (R00662, EC 3.6.1.9, 3.6.1.-). Catalysed by ectonucleotide pyrophosphatase/phosphodiesterase family member 1/3: enpp1, 117455459; putative bifunctional nucleoside triphosphate pyrophosphatase / methyltransferase: asmtl.
* UMP <=> Uridine. UMP + H2O <=> Uridine + Orthophosphate (R00963, EC 3.1.3.5). Catalysed by 5'-nucleotidase: 117440252, 117443117, nt5c1aa, nt5c2b, nt5c2l1, 117468133; 5'-nucleotidase: 117444460, nt5e.
* UMP <=> Uridine. UTP + Uridine <=> UDP + UMP (R00967). Catalysed by uridine kinase: 117439781, uck2a, uckl1b, uck1, uck2b.
* UMP <=> Uridine. GTP + Uridine <=> GDP + UMP (R00968, EC 2.7.1.48). Catalysed by uridine kinase: 117439781, uck2a, uckl1b, uck1, uck2b.
* UMP <=> Uridine. ITP + Uridine <=> IDP + UMP (R00970). Catalysed by uridine kinase: 117439781, uck2a, uckl1b, uck1, uck2b.
* UMP <=> Uridine. dGTP + Uridine <=> dGDP + UMP (R01880). Catalysed by uridine kinase: 117439781, uck2a, uckl1b, uck1, uck2b.
* UMP <=> Uridine. dTTP + Uridine <=> dTDP + UMP (R02097). Catalysed by uridine kinase: 117439781, uck2a, uckl1b, uck1, uck2b.
* UMP <=> Uridine. dCTP + Uridine <=> dCDP + UMP (R02327). Catalysed by uridine kinase: 117439781, uck2a, uckl1b, uck1, uck2b.
* UMP <=> Uridine. dUTP + Uridine <=> dUDP + UMP (R02332). Catalysed by uridine kinase: 117439781, uck2a, uckl1b, uck1, uck2b.
* Riboflavin <=> FMN. FMN + H2O <=> Riboflavin + Orthophosphate (R00548, EC 3.1.3.2). Catalysed by tartrate-resistant acid phosphatase type 5: acp5a (117453490), acp5b (117466094); low molecular weight phosphotyrosine protein phosphatase: acp1; lysosomal acid phosphatase: acp2 (117458203).
* FAD <=> FMN. FAD + H2O <=> AMP + FMN (R00160, EC 3.6.1.9). Catalysed by ectonucleotide pyrophosphatase/phosphodiesterase family member 1/3: enpp1, 117455459.
* Thiamin diphosphate <=> Thiamin monophosphate. Thiamin diphosphate + H2O <=> Thiamin monophosphate + Orthophosphate (R00615, EC 3.6.1.15). Catalysed by nucleoside-triphosphatase: 117459786.
* Thiamin diphosphate <=> Thiamin triphosphate. Thiamin triphosphate + H2O <=> Thiamin diphosphate + Orthophosphate (R00618, EC 3.6.1.28). Catalysed by thiamine-triphosphatase: thtpa (117465735).
* Thiamin diphosphate <=> Thiamin triphosphate. Thiamin diphosphate + ADP <=> Thiamin triphosphate + AMP (R11319, EC 2.7.4.3). Catalysed by adenylate kinase: 117440314, ak7b, ak4, ak2, ak1, ak5.
* 1-Phosphatidyl-D-myo-inositol <=> Inositol 1-phosphate. 1-Phosphatidyl-D-myo-inositol + H2O <=> Inositol 1-phosphate + 1,2-Diacyl-sn-glycerol (R03332, EC 3.1.4.11). Catalysed by phosphatidylinositol phospholipase C, gamma-1: 117445233, plcg1; phosphatidylinositol phospholipase C, delta: plcd3a, 117462478, 117464329, plcd1a, 117466250; phosphatidylinositol phospholipase C, beta: 117439770, plcb1l, 117459268, plcb3, plcb2; phosphatidylinositol phospholipase C, gamma-2: plcg2; phosphatidylinositol phospholipase C, epsilon: plce1; phosphatidylinositol phospholipase C, zeta: 117448605; phosphatidylinositol phospholipase C, eta: plch2b, plch2a, plch1.
* myo-Inositol + CDP-diacylglycerol <=> 1-Phosphatidyl-D-myo-inositol. CDP-diacylglycerol + myo-Inositol <=> CMP + 1-Phosphatidyl-D-myo-inositol (R01802, EC 2.7.8.11). Catalysed by CDP-diacylglycerol--inositol 3-phosphatidyltransferase: cdipt (117451416).
* 1-Phosphatidyl-D-myo-inositol <=> 1-Phosphatidyl-1D-myo-inositol 3-phosphate. ATP + 1-Phosphatidyl-D-myo-inositol <=> ADP + 1-Phosphatidyl-1D-myo-inositol 3-phosphate (R03362, EC 2.7.1.137, 2.7.1.154). Catalysed by phosphatidylinositol 3-kinase: pik3c3 (117463756); phosphatidylinositol-4-phosphate 3-kinase: pik3c2a (117447515), pik3c2g (117448604).
* 1-Phosphatidyl-D-myo-inositol <=> 1-Phosphatidyl-1D-myo-inositol 3-phosphate. 1-Phosphatidyl-1D-myo-inositol 3-phosphate + H2O <=> 1-Phosphatidyl-D-myo-inositol + Orthophosphate (R03363, EC 3.1.3.64, 3.1.3.67). Catalysed by myotubularin: mtm1 (117463651); phosphatidylinositol-3,4,5-trisphosphate 3-phosphatase and dual-specificity protein phosphatase PTEN: 117459599.
* 1-Phosphatidyl-D-myo-inositol <=> 1-Phosphatidyl-1D-myo-inositol 4-phosphate. 1-Phosphatidyl-1D-myo-inositol 4-phosphate + H2O <=> 1-Phosphatidyl-D-myo-inositol + Orthophosphate (R11680, EC 3.1.3.-). Catalysed by phosphatidylinositol 4-phosphatase: sacm1la (117455433), sacm1lb (117460843); phosphatidylinositol 4-phosphatase: inpp5f (117459750).
* 1-Phosphatidyl-1D-myo-inositol 4-phosphate <=> 1-Phosphatidyl-D-myo-inositol 4,5-bisphosphate. 1-Phosphatidyl-D-myo-inositol 4,5-bisphosphate + H2O <=> 1-Phosphatidyl-1D-myo-inositol 4-phosphate + Orthophosphate (R04404, EC 3.1.3.36). Catalysed by inositol polyphosphate 5-phosphatase INPP5B/F: ocrl (117453638), inpp5b (117461011); inositol polyphosphate 5-phosphatase INPP5E: inpp5e (117452497); synaptojanin: synj1 (117458166).
* 1-Phosphatidyl-1D-myo-inositol 4-phosphate <=> 1-Phosphatidyl-1D-myo-inositol 3,4-bisphosphate. ATP + 1-Phosphatidyl-1D-myo-inositol 4-phosphate <=> ADP + 1-Phosphatidyl-1D-myo-inositol 3,4-bisphosphate (R05795, EC 2.7.1.154). Catalysed by phosphatidylinositol-4-phosphate 3-kinase: pik3c2a, pik3c2g.
* 1-Phosphatidyl-1D-myo-inositol 3,4-bisphosphate <=> 1-Phosphatidyl-1D-myo-inositol 3-phosphate. 1-Phosphatidyl-1D-myo-inositol 3,4-bisphosphate + H2O <=> 1-Phosphatidyl-1D-myo-inositol 3-phosphate + Orthophosphate (R07299, EC 3.1.3.66). Catalysed by inositol polyphosphate-4-phosphatase: inpp4b, 117457882, inpp4aa.
* (GlcN)1 (Ino(acyl)-P)1 (Man)4 (EtN)1 (P)1 <=> (GlcN)1 (Ino(acyl)-P)1 (Man)4 (EtN)2 (P)2. Phosphatidylethanolamine + G00140 <=> 1,2-Diacyl-sn-glycerol + G00141 (R05923, EC 2.7.-.-). Catalysed by GPI ethanolamine phosphate transferase 2/3 subunit F: 117464466, pigf; GPI ethanolamine phosphate transferase 3 subunit O: pigo.
* (GlcN)1 (Ino(acyl)-P)1 (Man)4 (EtN)2 (P)2 <=> (GlcN)1 (Ino(acyl)-P)1 (Man)4 (EtN)3 (P)3. Phosphatidylethanolamine + G00141 <=> 1,2-Diacyl-sn-glycerol + G00151 (R05924, EC 2.7.-.-). Catalysed by GPI ethanolamine phosphate transferase 2/3 subunit F: 117464466, pigf; ethanolamine phosphate transferase 2 subunit G: pigg.
* 2-Polyprenyl-6-methoxyphenol <=> 2-Polyprenyl-6-methoxy-1,4-benzoquinone. 2-Polyprenyl-6-methoxyphenol + Oxygen <=> 2-Polyprenyl-6-methoxy-1,4-benzoquinone + H2O (R08773, EC 1.14.13.-). Catalysed by 4-hydroxy-3-polyprenylbenzoate 5-hydroxylase / 2-methoxy-6-polyprenylphenol 4-hydroxylase: coq6.
* 2-Polyprenyl-6-methoxy-1,4-benzoquinone <=> 2-Polyprenyl-3-methyl-6-methoxy-1,4-benzoquinone. 2-Polyprenyl-6-methoxy-1,4-benzoquinone + S-Adenosyl-L-methionine <=> 2-Polyprenyl-3-methyl-6-methoxy-1,4-benzoquinone + S-Adenosyl-L-homocysteine (R08774). Catalysed by 2-methoxy-6-polyprenyl-1,4-benzoquinol methylase: coq5.
* 2-Polyprenyl-3-methyl-6-methoxy-1,4-benzoquinone <=> 2-Polyprenyl-3-methyl-5-hydroxy-6-methoxy-1,4-benzoquinone. 2-Polyprenyl-3-methyl-6-methoxy-1,4-benzoquinone + Reduced acceptor + Oxygen <=> 2-Polyprenyl-3-methyl-5-hydroxy-6-methoxy-1,4-benzoquinone + Acceptor + H2O (R08775, EC 1.14.13.-). Catalysed by 3-demethoxyubiquinol 3-hydroxylase: coq7.
* UDP-glucose <=> D-Glucose 1-phosphate. UDP-glucose + H2O <=> UMP + D-Glucose 1-phosphate (R00287, EC 3.6.1.9). Catalysed by ectonucleotide pyrophosphatase/phosphodiesterase family member 1/3: enpp1, 117455459.
* Sucrose <=> D-Glucose + D-Fructose. Sucrose + H2O <=> D-Fructose + D-Glucose (R00801, EC 3.2.1.20). Catalysed by maltase-glucoamylase: si; lysosomal alpha-glucosidase: gaa2 (117449824), gaa (117450566), 117450568.
* alpha,alpha-Trehalose <=> D-Glucose. alpha,alpha-Trehalose + H2O <=> 2 D-Glucose (R00010, EC 3.2.1.28). Catalysed by alpha,alpha-trehalase: treh (117456973).
* Cellobiose <=> D-Glucose. Cellobiose + H2O <=> 2 D-Glucose (R00306, EC 3.2.1.21). Catalysed by beta-glucosidase: gba3.
* Cellodextrin <=> Cellobiose. Cellodextrin + (n-2) H2O <=> (n-2) D-Glucose + Cellobiose (R02887, EC 3.2.1.21). Catalysed by beta-glucosidase: gba3.
* beta-D-Glucoside <=> D-Glucose. beta-D-Glucoside + H2O <=> D-Glucose + ROH (R03527, EC 3.2.1.21). Catalysed by beta-glucosidase: gba3.
* UDP-glucuronate <=> D-Glucuronate. UDP-glucuronate + H2O <=> UDP + D-Glucuronate (R08615, EC 2.4.1.17). Catalysed by glucuronosyltransferase: 117442712, 117443179, 117451950, 117452188, 117452582, ugt5d1, ugt5g1, 117464527, 117466761.
* D-Glucuronolactone <=> D-Glucarate. D-Glucuronolactone + NAD+ + 2 H2O <=> D-Glucarate + NADH + H+ (R02957, EC 1.2.1.3). Catalysed by aldehyde dehydrogenase (NAD+): aldh16a1, 117456943, 117457113, aldh3a2b, 117460601; aldehyde dehydrogenase family 9 member A1: 117445033, aldh9a1b; aldehyde dehydrogenase family 7 member A1: 117445293, 117445447.
* L-Arabitol <=> L-Arabinose. L-Arabitol + NAD+ <=> L-Arabinose + NADH + H+ (R01758, EC 1.1.1.21). Catalysed by aldehyde reductase: 117444746, 117463637.
* L-Arabitol <=> L-Arabinose. L-Arabitol + NADP+ <=> L-Arabinose + NADPH + H+ (R01759, EC 1.1.1.21). Catalysed by aldehyde reductase: 117444746, 117463637.
* (GlcNAc)3 (Man)3 (Asn)1 <=> (GlcNAc)3 (LFuc)1 (Man)3 (Asn)1. GDP-L-fucose + G00014 <=> GDP + G10770 (R09319, EC 2.4.1.68). Catalysed by glycoprotein 6-alpha-L-fucosyltransferase: fut8b.
* (Gal)1 (GlcNAc)3 (LFuc)1 (Man)3 (Asn)1 <=> (Gal)1 (GlcNAc)2 (LFuc)1 (Man)3 (Asn)1. G13057 + H2O <=> N-Acetyl-D-glucosamine + G13058 (R09323, EC 3.2.1.52). Catalysed by hexosaminidase: hexd (117465146).
* Indole-3-acetaldehyde <=> Indole-3-acetate. Indole-3-acetaldehyde + NAD+ + H2O <=> Indole-3-acetate + NADH + H+ (R02678, EC 1.2.1.3). Catalysed by aldehyde dehydrogenase (NAD+): aldh16a1, 117456943, 117457113, aldh3a2b, 117460601; aldehyde dehydrogenase family 9 member A1: 117445033, aldh9a1b; aldehyde dehydrogenase family 7 member A1: 117445293, 117445447.
* L-Tryptophan <=> Indolepyruvate. L-Tryptophan + H2O + Oxygen <=> Indolepyruvate + Ammonia + Hydrogen peroxide (R00677, EC 1.4.3.2). Catalysed by L-amino-acid oxidase: 117457196, 117457681, 117457780, 117463406, 117463574, 117463579, 117463583.
* 3,4-Dihydroxyphenylacetaldehyde <=> 3,4-Dihydroxyphenylacetate. 3,4-Dihydroxyphenylacetaldehyde + NAD+ + H2O <=> 3,4-Dihydroxyphenylacetate + NADH + H+ (R03300, EC 1.2.1.5). Catalysed by aldehyde dehydrogenase (NAD(P)+): aldh3b1, aldh3b4.
* 3,4-Dihydroxyphenylacetaldehyde <=> 3,4-Dihydroxyphenylacetate. 3,4-Dihydroxyphenylacetaldehyde + NADP+ + H2O <=> 3,4-Dihydroxyphenylacetate + NADPH + H+ (R03302, EC 1.2.1.5). Catalysed by aldehyde dehydrogenase (NAD(P)+): aldh3b1, aldh3b4.
* L-Formylkynurenine <=> Formylanthranilate. L-Formylkynurenine + H2O <=> Formylanthranilate + L-Alanine (R03936, EC 3.7.1.3). Catalysed by kynureninase: kynu.
* Formylanthranilate <=> Anthranilate. Formylanthranilate + H2O <=> Formate + Anthranilate (R00988, EC 3.5.1.9). Catalysed by arylformamidase: afmid.
* Anthranilate <=> L-Kynurenine. L-Kynurenine + H2O <=> Anthranilate + L-Alanine (R00987, EC 3.7.1.3). Catalysed by kynureninase: kynu.
* L-Kynurenine <=> 4-(2-Aminophenyl)-2,4-dioxobutanoate. L-Kynurenine + 2-Oxoglutarate <=> 4-(2-Aminophenyl)-2,4-dioxobutanoate + L-Glutamate (R01956, EC 2.6.1.7). Catalysed by kynurenine---oxoglutarate transaminase / cysteine-S-conjugate beta-lyase / glutamine---phenylpyruvate transaminase: 117445895, kyat1; kynurenine/2-aminoadipate aminotransferase: aadat.
* 3-Hydroxyanthranilate <=> Cinnavalininate. 2 3-Hydroxyanthranilate + 4 Oxygen <=> Cinnavalininate + 2 Superoxide + 2 Hydrogen peroxide + 2 H+ (R02670, EC 1.11.1.6). Catalysed by catalase: cat.
* Nicotinate D-ribonucleotide <=> Nicotinate. Nicotinate D-ribonucleotide + Diphosphate + ADP + Orthophosphate <=> Nicotinate + 5-Phospho-alpha-D-ribose 1-diphosphate + ATP + H2O + H+ (R01724, EC 6.3.4.21). Catalysed by nicotinate phosphoribosyltransferase: naprt (117445234).
* 1-Methylnicotinamide <=> N1-Methyl-4-pyridone-5-carboxamide. 1-Methylnicotinamide + Oxygen + H2O <=> N1-Methyl-4-pyridone-5-carboxamide + Hydrogen peroxide + H+ (R04085, EC 1.2.3.1). Catalysed by aldehyde oxidase: aox6.
* 1-Methylnicotinamide <=> N1-Methyl-2-pyridone-5-carboxamide. 1-Methylnicotinamide + Oxygen + H2O <=> N1-Methyl-2-pyridone-5-carboxamide + Hydrogen peroxide + H+ (R08408, EC 1.2.3.1). Catalysed by aldehyde oxidase: aox6.
* Nicotinate D-ribonucleotide <=> Deamino-NAD+. Deamino-NAD+ + H2O <=> AMP + Nicotinate D-ribonucleotide (R03004, EC 3.6.1.22, 3.6.1.9). Catalysed by ectonucleotide pyrophosphatase/phosphodiesterase family member 1/3: enpp1, 117455459; NAD+ diphosphatase: nudt12 (117452482).
* Nicotinate D-ribonucleotide <=> Nicotinate D-ribonucleoside. Nicotinate D-ribonucleotide + H2O <=> Nicotinate D-ribonucleoside + Orthophosphate (R03346, EC 3.1.3.5). Catalysed by 5'-nucleotidase: 117440252, 117443117, nt5c1aa, nt5c2b, nt5c2l1, 117468133; 5'-nucleotidase: 117444460, nt5e.
* Nicotinate D-ribonucleoside <=> Nicotinate. Nicotinate D-ribonucleoside + Orthophosphate <=> Nicotinate + alpha-D-Ribose 1-phosphate + H+ (R02295, EC 2.4.2.1). Catalysed by purine-nucleoside phosphorylase: pnp4a, pnp6, 117462876, pnp5a.
* Nicotinate D-ribonucleotide <=> Nicotinate D-ribonucleoside. Nicotinate D-ribonucleotide + ADP <=> Nicotinate D-ribonucleoside + ATP (R03347, EC 2.7.1.173). Catalysed by nicotinamide/nicotinate riboside kinase: mibp (117445862), nmrk1 (117452807), 117462385, mibp2 (117462644).
* NAD+ <=> Nicotinamide. NAD+ + H2O <=> Nicotinamide + ADP-ribose (R00102, EC 3.2.2.6). Catalysed by ADP-ribosyl cyclase 1: 117465503, 117465889, 117465962; NAD(+) hydrolase SARM1: sarm1 (117457901).
* NAD+ <=> NADP+. ATP + NAD+ <=> ADP + NADP+ (R00104, EC 2.7.1.23). Catalysed by NAD+ kinase: nadk2 (117444332), nadka (117449249), nadkb (117462829).
* NAD+ <=> Nicotinamide. NAD+ + Histone N6-acetyl-L-lysine + H2O <=> Nicotinamide + Histone-L-lysine + O-Acetyl-ADP-ribose + H+ (R10633, EC 2.3.1.286). Catalysed by NAD-dependent protein deacetylase sirtuin 1: sirt1 (117459364); NAD-dependent protein deacetylase sirtuin 2: sirt2 (117457456); NAD-dependent protein deacetylase sirtuin 3: 117447905, sirt3 (117463578); NAD-dependent protein deacetylase/lipoamidase sirtuin 4: sirt4 (117446861); NAD-dependent protein deacetylase sirtuin 5: sirt5 (117445403), 117462237; NAD-dependent protein deacetylase sirtuin 6: sirt6 (117461715); NAD-dependent protein deacetylase sirtuin 7: sirt7 (117459573).
* NAD+ <=> Nicotinamide. NAD+ + Protein N6-acetyl-L-lysine + H2O <=> Nicotinamide + Protein lysine + O-Acetyl-ADP-ribose + H+ (R10634, EC 2.3.1.286). Catalysed by NAD-dependent protein deacetylase sirtuin 1: sirt1; NAD-dependent protein deacetylase sirtuin 2: sirt2; NAD-dependent protein deacetylase sirtuin 3: 117447905, sirt3; NAD-dependent protein deacetylase/lipoamidase sirtuin 4: sirt4; NAD-dependent protein deacetylase sirtuin 5: sirt5, 117462237; NAD-dependent protein deacetylase sirtuin 6: sirt6; NAD-dependent protein deacetylase sirtuin 7: sirt7.
* NAD+ <=> NADP+. NADPH + NAD+ + H+ <=> NADP+ + NADH + H+ (R13176, EC 7.1.1.1). Catalysed by proton-translocating NAD(P)+ transhydrogenase: nnt (117455742), 117464893.
* dGDP <=> dGTP. dGTP + Pyruvate <=> dGDP + Phosphoenolpyruvate (R01858, EC 2.7.1.40). Catalysed by pyruvate kinase: pkma, pkmb, pklr.
* dGDP <=> dGMP. ATP + dGMP <=> ADP + dGDP (R02090, EC 2.7.4.8). Catalysed by guanylate kinase: guk1b, guk1a.
* dCDP <=> dCMP. ATP + dCMP <=> ADP + dCDP (R01665, EC 2.7.4.14). Catalysed by UMP-CMP kinase: cmpk1; UMP-CMP kinase 2, mitochondrial: cmpk2.
* dCDP <=> dCMP. dCDP + H2O <=> dCMP + Orthophosphate (R01667, EC 3.6.1.12). Catalysed by dCTP diphosphatase: dctpp1.
* Links Enzyme N6-(lipoyl)lysine + 4-Methyl-2-oxopentanoate and [Dihydrolipoyllysine-residue (2-methylpropanoyl)transferase] S-(3-methylbutanoyl)dihydrolipoyllysine. 4-Methyl-2-oxopentanoate + Enzyme N6-(lipoyl)lysine <=> [Dihydrolipoyllysine-residue (2-methylpropanoyl)transferase] S-(3-methylbutanoyl)dihydrolipoyllysine + CO2 (R01702, EC 1.2.4.4). Catalysed by 2-oxoisovalerate dehydrogenase E1 component subunit alpha: bckdha; 2-oxoisovalerate dehydrogenase E1 component subunit beta: bckdhb.
* L-Arginine <=> N(omega)-Hydroxyarginine. L-Arginine + Oxygen + NADPH + H+ <=> N(omega)-Hydroxyarginine + NADP+ + H2O (R00558, EC 1.14.13.39). Catalysed by nitric-oxide synthase, brain: nos1 (117452369).
* N(omega)-Hydroxyarginine <=> Nitric oxide. NADPH + 2 N(omega)-Hydroxyarginine + 2 Oxygen + H+ <=> NADP+ + 2 Nitric oxide + 2 L-Citrulline + 2 H2O (R00111, EC 1.14.13.39). Catalysed by nitric-oxide synthase, brain: nos1.

The pathway described above: Metabolic pathways - Pseudochaenichthys georgianus (South Georgia icefish)
KEGG pathway pgeo01100
